One subsystem of AGORA2 Enterococcus faecium E1636, a genome-scale metabolic model of Enterococcus faecium E1636, version 2.01: 7 reactions and 9 genes.

1. Alanine Racemase, EC 5.1.1.1
   L-alanine ⇌ D-alanine  (cytosol)
   Genes: 544875.4.1149.peg
   Rhea 20252; KEGG R00401; MetaNetX MNXR95693

2. D-alanine--D-alanine ligase (EC 6.3.2.4)
   2 D-alanine + ATP → ADP + D-Alanyl-D-alanine + H+ + phosphate  (cytosol)
   MetaNetX MNXR614

3. Argininosuccinate Lyase, EC 4.3.2.1
   N(omega)-(L-Arginino)succinate ⇌ L-arginine + Fumarate  (cytosol)
   Genes: 544875.4.1848_25.peg
   Rhea 24023; KEGG R01086; MetaNetX MNXR95948

4. N-Acetyl-L-Aspartate Amidohydrolase, EC 3.5.1.15
   N-acetyl-L-aspartate(2-) + H2O → Acetate + L-aspartate  (cytosol)
   Genes: EFME1636_RS12445
   MetaNetX MNXR101806

5. Asparagine Synthase (Glutamine-Hydrolysing), EC 6.3.5.4
   L-aspartate + ATP + L-glutamine + H2O → AMP + L-asparagine + L-glutamate + H+ + Diphosphate  (cytosol)
   Genes: 544875.4.318_11.peg
   Rhea 12231; KEGG R00578; MetaNetX MNXR96059

6. L-Asparagine Amidohydrolase / Cyanoamino Acid Metabolism / Nitrogen Metabolism Ec:3.5.1.1 Ec:3.5.1.38
   L-asparagine + H2O → L-aspartate + Ammonium  (cytosol)
   Genes: 544875.4.1675_15.peg
   MetaNetX MNXR81754

7. Aspartate Transaminase, EC 2.6.1.1
   2-Oxoglutarate + L-aspartate ⇌ L-glutamate + Oxaloacetate  (cytosol)
   Genes: 544875.4.1078.peg or 544875.4.1789.peg or 544875.4.2231.peg or 544875.4.458.peg
   Rhea 21827; KEGG R00355; MetaNetX MNXR96079

Subsystem: Alanine and aspartate metabolism